SRR9275121.asm1 (Gibbons-Lab/2021_microbiome_course_data): Pyrimidine metabolism
Organism: an organism or community that the file does not name
4 reactions and 3 genes.
The model file names no subsystems; reactions are grouped by the subsystem or pathway that their identifiers have in BiGG, VMH, KEGG or MetaCyc, so a group may be only a fragment of its pathway.

1. DCTP deaminase, EC 3.5.4.13
   CTP + H2O + H+ -> Ammonium + UTP  (cytosol)
   Genes: k141_43_12
   Rhea 30335, 30336; KEGG R00568; MetaNetX MNXR97202

2. RNTR4_2
   Reduced FMN + UTP -> DUTP + FMN C17H19N4O9P + H2O  (cytosol)
   Genes: k141_50_26

3. Pyruvate kinase(5), EC 2.7.1.40
   H+ + IDP + Phosphoenolpyruvate -> ITP + Pyruvate  (cytosol)
   Genes: k141_15_25
   KEGG R00724; MetaNetX MNXR103374

4. RNTR3_2
   CTP + Reduced FMN -> DCTP + FMN C17H19N4O9P + H2O  (cytosol)
   Genes: k141_50_26

Genes: k141_43_12, k141_15_25, k141_50_26